One subsystem of KBase model GCF_000661895.1, a genome-scale metabolic model of Rubrobacter radiotolerans: 6 reactions and 5 genes.
The model file names no subsystems; reactions are grouped by the subsystem or pathway that their identifiers have in BiGG, VMH, KEGG or MetaCyc, so a group may be only a fragment of its pathway.

1. ATP:4-amino-5-hydroxymethyl-2-methylpyrimidine 5-phosphotransferase, EC 2.7.1.49
   ATP + Toxopyrimidine <=> ADP + H+ + 4-Amino-5-phosphomethyl-2-methylpyrimidine  (cytosol)
   Genes: RRADSPS_RS12295

2. ATP:4-amino-2-methyl-5-phosphomethylpyrimidine phosphotransferase, EC 2.7.4.7
   ATP + H+ + 4-Amino-5-phosphomethyl-2-methylpyrimidine <=> ADP + 4-Amino-2-methyl-5-diphosphomethylpyrimidine  (cytosol)
   Genes: RRADSPS_RS12295

3. 2-methyl-4-amino-5-hydroxymethylpyrimidine-diphosphate:4-methyl-5-(2-phosphoethyl)-thiazole 2-methyl-4-aminopyridine-5-methenyltransferase, EC 2.5.1.3
   4-Methyl-5--2-phosphoethyl-thiazole + 4-Amino-2-methyl-5-diphosphomethylpyrimidine <=> PPi + Thiamine phosphate  (cytosol)
   Genes: RRADSPS_RS02900 and RRADSPS_RS12275

4. ATP:thiamin-phosphate phosphotransferase, EC 2.7.4.16
   ATP + H+ + Thiamine phosphate <=> ADP + TPP  (cytosol)
   Genes: RRADSPS_RS12265

5. ATP:4-methyl-5-(2-hydroxyethyl)-thiazole 2-phosphotransferase, EC 2.7.1.50
   ATP + 4-Methyl-5--2-hydroxyethyl-thiazole <=> ADP + H+ + 4-Methyl-5--2-phosphoethyl-thiazole  (cytosol)
   Genes: RRADSPS_RS12290

6. 1-Deoxy-D-xylulose-5-phosphate pyruvate-lyase (carboxylating), EC 2.2.1.7
   Pyruvate + H+ + Glyceraldehyde3-phosphate => CO2 + 1-deoxy-D-xylulose5-phosphate  (cytosol)

Genes: RRADSPS_RS02900, RRADSPS_RS12275, RRADSPS_RS12295, RRADSPS_RS12290, RRADSPS_RS12265

Subsystem: Thiamine metabolism